# Cardiolipin Biosynthesis CL(i-12:0/a-17:0/i-18:0/i-22:0)[rac] (SMP0546841)

Organism: Bos taurus
Category: Metabolite Pathway / Metabolic
Propagated by homology from SMP0367622

## Description
Cardiolipin (CL) is an important component of the inner mitochondrial membrane where it constitutes about 20% of the total lipid composition. It is essential for the optimal function of numerous enzymes that are involved in mitochondrial energy metabolism (Wikipedia). Cardiolipin biosynthesis occurs mainly in the mitochondria, but there also exists an alternative synthesis route for CDP-diacylglycerol that takes place in the endoplasmic reticulum. This second route may supplement this pathway. All membrane-localized enzymes are coloured dark green in the image. First, dihydroxyacetone phosphate (or glycerone phosphate) from glycolysis is used by the cytosolic enzyme glycerol-3-phosphate dehydrogenase [NAD(+)] to synthesize sn-glycerol 3-phosphate. Second, the mitochondrial outer membrane enzyme glycerol-3-phosphate acyltransferase esterifies an acyl-group to the sn-1 position of sn-glycerol 3-phosphate to form 1-acyl-sn-glycerol 3-phosphate (lysophosphatidic acid or LPA). Third, the enzyme 1-acyl-sn-glycerol-3-phosphate acyltransferase converts LPA into phosphatidic acid (PA or 1,2-diacyl-sn-glycerol 3-phosphate) by esterifying an acyl-group to the sn-2 position of the glycerol backbone. PA is then transferred to the inner mitochondrial membrane to continue cardiolipin synthesis. Fourth, magnesium-dependent phosphatidate cytidylyltransferase catalyzes the conversion of PA into CDP-diacylglycerol. Fifth, CDP-diacylglycerol--glycerol-3-phosphate 3-phosphatidyltransferase synthesizes phosphatidylglycerophosphate (PGP). Sixth, phosphatidylglycerophosphatase and protein-tyrosine phosphatase dephosphorylates PGP to form phosphatidylglycerol (PG). Last, cardiolipin synthase catalyzes the synthesis of cardiolipin by transferring a phosphatidyl group from a second CDP-diacylglycerol to PG. It requires a divalent metal cation cofactor.

## Reactions among these elements
1. Dihydroxyacetone phosphate + NADH => Glycerol 3-phosphate + NAD; catalyst: Glycerol-3-phosphate dehydrogenase [NAD(+)], cytoplasmic (GPD1)
2. Isododecanoyl-CoA + Glycerol 3-phosphate => Coenzyme A + LysoPA(i-12:0/0:0); catalyst: Glycerol-3-phosphate acyltransferase
3. LysoPA(i-12:0/0:0) + Anteisoheptadecanoyl-CoA => PA(i-12:0/a-17:0) + Coenzyme A; catalyst: 1-Acyl-sn-glycerol-3-phosphate acyltransferase epsilon
4. Cytidine triphosphate + PA(i-12:0/a-17:0) => Pyrophosphate + CDP-DG(i-12:0/a-17:0); catalyst: Phosphatidate cytidylyltransferase 2
5. CDP-DG(i-12:0/a-17:0) + Glycerol 3-phosphate => PGP(i-12:0/a-17:0) + Cytidine monophosphate; catalyst: CDP-diacylglycerol--glycerol-3-phosphate 3-phosphatidyltransferase, mitochondrial

## Proteins
Glycerol-3-phosphate dehydrogenase [NAD(+)], cytoplasmic (GPD1, Q5EA88); Glycerol-3-phosphate dehydrogenase [NAD(+)], cytoplasmic (GPD1, Q2HJE6); Phosphatidate cytidylyltransferase 2 (CDS2, A0JNC1); CDP-diacylglycerol--glycerol-3-phosphate 3-phosphatidyltransferase, mitochondrial (PGS1, Q2KJ28); Glycerol-3-phosphate acyltransferase; 1-Acyl-sn-glycerol-3-phosphate acyltransferase epsilon; Phosphatidylglycerophosphatase and protein-tyrosine phosphatase 1; Cardiolipin synthase

## Genes in the diagram
GPAM, AGPAT4, PTPMT1, CRLS1

## Metabolites
Anteisoheptadecanoyl-CoA; CDP-DG(i-12:0/a-17:0); CDP-DG(i-18:0/i-22:0); Coenzyme A; Cytidine monophosphate; Cytidine triphosphate; Dihydroxyacetone phosphate; Glycerol 3-phosphate; Hydrogen Ion; Isododecanoyl-CoA; LysoPA(i-12:0/0:0); NAD; NADH; PA(i-12:0/a-17:0); PG(16:0/16:0); PGP(i-12:0/a-17:0); Phosphate; Pyrophosphate; Water

## References
PMID 16305752, PMID 16276094, PMID 19393038